Folate biosynthesis in Bacteroides fluxus YIT 12057
Subsystem of 763034.3 (emmamglass/ProbioticsAndWomensHealth), a genome-scale metabolic model of Bacteroides fluxus YIT 12057. It holds 16 reactions and 17 genes.
The model file names no subsystems; reactions are grouped by the subsystem or pathway that their identifiers have in BiGG, VMH, KEGG or MetaCyc, so a group may be only a fragment of its pathway.
The model names genes by KEGG entries, such as bhl:Bache_1229. These are probably homologs, not this organism's own genes.

1. Aminodeoxychorismate Synthase, EC 2.6.1.85
   L-Glutamine + Chorismate <-> ADC + L-Glutamate  (cytosol)
   Genes: bhl:Bache_1229

2. 7,8-dihydrofolate synthetase, EC 6.3.2.12, 6.3.2.17
   Dihydropteroate + ATP + L-Glutamate -> Dihydrofolate + ADP + Phosphate + H+  (cytosol)
   Genes: bhl:Bache_1895

3. Aminodeoxychorismate Lyase, EC 4.1.3.38
   ADC -> Pyruvate + H+ + ABEE  (cytosol)
   Genes: bhl:Bache_1228

4. (2-amino-4-hydroxy-7,8-dihydropteridin-6-yl)methyl-diphosphate:4-aminobenzoate 2-amino-4-hydroxydihydropteridine-6-methenyltransferase, EC 2.5.1.15
   ABEE + 2-Amino-4-hydroxy-6-hydroxymethyl-7-8-dihydropteridinediphosphate -> PPi + Dihydropteroate  (cytosol)
   Genes: bis:DXK01_002715

5. 2-Amino-4-hydroxy-6-hydroxymethyl-7,8-dihydropteridine:4-, EC 2.5.1.15
   ABEE + 6-hydroxymethyl dihydropterin <-> H2O + Dihydropteroate  (cytosol)
   Genes: bis:DXK01_002715

6. Molybdenum Cofactor Biosynthesis Protein 1, EC 4.1.99.18
   H2O + GTP -> 8-amino-2,12,12-trihydroxy-4,4a,5a,6,9,10,11,11a,12,12a-decahydro-[1,3,2]dioxaphosphinino[4',5':5,6]pyrano[3,2-g]pteridine 2-oxide + PPi + H+  (cytosol)
   Genes: mtuh:I917_06110 or ipo:Ilyop_1301

7. Gtp 8,9-Hydrolase, EC 3.5.4.16
   H2O + GTP -> Formamidopyrimidine nucleoside triphosphate + H+  (cytosol)
   Genes: wsu:WS2117 or bhl:Bache_0078 or gmo:NCTC11323_00860

8. Formamidopyrimidine Nucleoside Triphosphate Amidohydrolase, EC 3.5.4.16
   H2O + Formamidopyrimidine nucleoside triphosphate <-> 2,5-Diaminopyrimidine nucleoside triphosphate + Formate + H+  (cytosol)
   Genes: wsu:WS2117 or bhl:Bache_0078 or gmo:NCTC11323_00860

9. 2,5-Diaminopyrimidine Nucleoside Triphosphate Mutase, EC 3.5.4.16
   2,5-Diaminopyrimidine nucleoside triphosphate <-> 2,5-Diamino-6-(5'-triphosphoryl-3',4'-trihydroxy-2'-oxopentyl)- amino-4-oxopyrimidine  (cytosol)
   Genes: wsu:WS2117 or bhl:Bache_0078 or gmo:NCTC11323_00860

10. 2-Amino-4-Hydroxy-6-(Erythro-1,2,3-Trihydroxypropyl) Dihydropteridine Triphosphate Hydrolase, EC 3.5.4.16
   2,5-Diamino-6-(5'-triphosphoryl-3',4'-trihydroxy-2'-oxopentyl)- amino-4-oxopyrimidine -> H2O + 7,8-Dihydroneopterin 3'-triphosphate  (cytosol)
   Genes: wsu:WS2117 or bhl:Bache_0078 or gmo:NCTC11323_00860

11. 2-Amino-4-Hydroxy-6-(Erythro-1,2,3-Trihydroxypropyl) Dihydropteridine Triphosphate Phosphohydrolase (Alkaline Optimum), EC 3.1.3.1
   7,8-Dihydroneopterin 3'-triphosphate + 3 H2O -> Dihydroneopterin + 3 Phosphate + 2 H+  (cytosol)
   Genes: bun:Bun01g_00700 or bun:Bun01g_03380 or llm:llmg_1854

12. Dihydroneopterin Aldolase, EC 4.1.2.25
   Dihydroneopterin <-> Glycolaldehyde + 6-hydroxymethyl dihydropterin  (cytosol)
   Genes: bhf:C3V43_00140

13. 2-amino-4-hydroxy-6-hydroxymethyldihydropteridine diphosphokinase, EC 2.7.6.3
   6-hydroxymethyl dihydropterin + ATP <-> 2-Amino-4-hydroxy-6-hydroxymethyl-7-8-dihydropteridinediphosphate + AMP + 2 H+  (cytosol)
   Genes: bhl:Bache_2443 or bun:Bun01g_07610

14. 2-Amino-4-Hydroxy-6-(Erythro-1,2,3-Trihydroxypropyl) Dihydropteridine Triphosphate Lyase, EC 4.2.3.12
   7,8-Dihydroneopterin 3'-triphosphate <-> 6-Pyruvoyltetrahydropterin + Triphosphate  (cytosol)
   Genes: bun:Bun01g_19740

15. 7,8-Dihydroneopterin 3'-Triphosphate Acetaldehyde-Lyase (6-Carboxy-5,6,7,8-Tetrahydropterin And Triphosphate-Forming), EC 4.1.2.50
   H2O + 7,8-Dihydroneopterin 3'-triphosphate <-> 2-amino-4-oxo-3,4,5,6,7,8-hexahydropteridine-6-carboxylate + H+ + Acetaldehyde + Triphosphate  (cytosol)
   Genes: bun:Bun01g_19740

16. 7-carboxy-7-carbaguanine:ammonia ligase (ADP-forming), EC 6.3.4.20
   2-amino-4-oxo-4,7-dihydro-3H-pyrrolo[2,3-d]pyrimidine-5-carboxylate + ATP + NH3 -> 7-Cyano-7-deazaguanine + H2O + ADP + Phosphate + H+  (cytosol)
   Genes: bun:Bun01g_31740

Genes: bun:Bun01g_00700, bun:Bun01g_03380, llm:llmg_1854, bhl:Bache_2443, bun:Bun01g_07610, bhl:Bache_1895, bhl:Bache_1229, bhf:C3V43_00140, bis:DXK01_002715, bhl:Bache_1228, mtuh:I917_06110, ipo:Ilyop_1301, wsu:WS2117, bhl:Bache_0078, gmo:NCTC11323_00860, bun:Bun01g_19740, bun:Bun01g_31740